2702.167 (emmamglass/bacterialvaginosis_interactions): Arginine and proline metabolism
Organism: Gardnerella vaginalis
13 reactions and 11 genes.
The model file names no subsystems; reactions are grouped by the subsystem or pathway that their identifiers have in BiGG, VMH, KEGG or MetaCyc, so a group may be only a fragment of its pathway.
Identifiers like frf:LO80_03075 are KEGG genes, often of other species, which seem to stand in for this genome's matching genes.

1. Acetyl-Coa:Putrescine N-Acetyltransferase, EC 2.3.1.57
   Putrescine + Acetyl-CoA → N-Acetylputrescine + CoA + H+  (cytosol)
   Genes: frf:LO80_03075

2. L-Ornithine Ammonia-Lyase (Cyclizing; L-Proline-Forming), EC 4.3.1.12
   Ornithine → L-Proline + NH3  (cytosol)
   Genes: car:cauri_1343

3. Proline Racemase, EC 5.1.1.4
   L-Proline → D-Proline  (cytosol)
   Genes: hdi:HDIA_0807

4. 1-pyrroline-5-carboxylate reductase, EC 1.5.1.2
   NADP + L-Proline ⇌ 1-Pyrroline-5-carboxylate + NADPH + 2 H+  (cytosol)
   Genes: gvh:HMPREF9231_0861

5. 1-pyrroline-5-carboxylate reductase, EC 1.5.1.2
   NAD + L-Proline ⇌ NADH + 2 H+ + 1-Pyrroline-5-carboxylate  (cytosol)
   Genes: gvh:HMPREF9231_0861

6. 4-Guanidinobutanamide amidohydrolase, EC 3.5.1.4
   4-Guanidinobutanamide + H2O → 4-Guanidinobutanoate + NH3  (cytosol)
   Genes: vei:Veis_0353 or lagg:B0E33_10030

7. rxn05124, EC 1.4.3.-, 1.4.3.M3
   gamma-L-Glutamylputrescine + H2O + O2 → gamma-glutamyl-gamma-butyraldehyde + H2O2 + NH3  (cytosol)
   Genes: bac:BamMC406_5161

8. HPROa, EC 1.5.1.2
   trans-4-Hydroxy-L-proline + NAD ⇌ 3-Hydroxy-L-1-pyrroline-5-carboxylate + NADH + 2 H+  (cytosol)
   Genes: gvh:HMPREF9231_0861

9. L-hydroxyproline dehydrogenase (NADP), EC 1.5.1.2
   NADP + trans-4-Hydroxy-L-proline ⇌ NADPH + 2 H+ + 3-Hydroxy-L-1-pyrroline-5-carboxylate  (cytosol)
   Genes: gvh:HMPREF9231_0861

10. L-erythro-4-Hydroxyglutamate:2-oxoglutarate aminotransferase, EC 2.6.1.1, 2.6.1.23
   (2S,4R)-2-amino-4-hydroxypentanedioate + 2-Oxoglutarate ⇌ (2R)-2-hydroxy-4-oxopentanedioate + L-Glutamate  (cytosol)
   Genes: gvg:HMPREF0421_20325

11. Amino-Acid N-Acetyltransferase, EC 2.3.1.1
   Acetyl-CoA + L-Glutamate → N-Acetyl-L-glutamate + CoA + H+  (cytosol)
   Genes: cig:E7741_00380

12. ATP-L-glutamate 5-phosphotransferase, EC 2.7.2.11
   ATP + L-Glutamate ⇌ ADP + L-Glutamyl 5-phosphate  (cytosol)
   Genes: gvh:HMPREF9231_1231

13. Glutamate-5-Semialdehyde Dehydrogenase, Glyoxysome, EC 1.2.1.41
   L-Glutamyl 5-phosphate + NADPH + H+ → L-Glutamate5-semialdehyde + NADP + Phosphate  (cytosol)
   Genes: gvg:HMPREF0421_20864